Propanoate metabolism in Rikenellaceae nov ERR2221101
Subsystem of AGORA2 Rikenellaceae nov ERR2221101, a genome-scale metabolic model of Rikenellaceae nov ERR2221101, version 2.01. It holds 4 reactions and 8 genes.

1. Acetoacetyl Coenzyme A:Acetate Coa-Transferase (AACOAT), EC 6.2.1.16
   Acetoacetate + ATP + CoA -> Acetoacetyl-CoA + AMP + Diphosphate  (cytosol)
   Genes: unknown gene and (ERR2221101.contigs.RAST.CDS.276 or ERR2221101.contigs.RAST.CDS.1683 or ERR2221101.contigs.RAST.CDS.1684)

2. Methylmalonyl-CoA mutase (MMM2r), EC 5.4.99.2
   Succinyl-CoA <-> (R)-methylmalonyl-CoA(5-)  (cytosol)
   Genes: ERR2221101.contigs.RAST.CDS.1590 or ERR2221101.contigs.RAST.CDS.1589

3. methylmalonyl-CoA epimerase (MME), EC 5.1.99.1
   (R)-methylmalonyl-CoA(5-) <-> (S)-methylmalonyl-CoA(5-)  (cytosol)
   Genes: ERR2221101.contigs.RAST.CDS.2537 or ERR2221101.contigs.RAST.CDS.2162

4. Propionate kinase (PPAKr), EC 2.7.2.1
   ADP + Propanoyl phosphate <-> ATP + Propionate  (cytosol)
   Genes: ERR2221101.contigs.RAST.CDS.833